Glycerolipid metabolism in an organism or community that the file does not name
Subsystem of SRR9222096.asm1 (Gibbons-Lab/2021_microbiome_course_data), a genome-scale metabolic model of an organism or community that the file does not name. It holds 3 reactions and 7 genes.
The model file names no subsystems; reactions are grouped by the subsystem or pathway that their identifiers have in BiGG, VMH, KEGG or MetaCyc, so a group may be only a fragment of its pathway.

reaction | equation | compartment | EC | gene rule | PMID
Alcohol dehydrogenase  glycerol  NADP | D-Glyceraldehyde + H+ + NADPH ⇌ Glycerol + NADP+ | cytosol | 1.1.1.2, 1.1.1.21, 1.1.1.372, 1.1.1.72 | k141_100_71 or k141_177_73 or k141_54_75 | -
Dihydroxyacetone kinase | ATP + Dihydroxyacetone → ADP + Dihydroxyacetone phosphate + H+ | cytosol | 2.7.1.29 | k141_177_10 or k141_177_9 | -
D-Glyceraldehyde dehydrogenase | D-Glyceraldehyde + H2O + NAD+ → (R)-Glycerate + 2 H+ + NADH | cytosol | 1.2.1.3 | k141_363_103 or k141_469_54 | -